AGORA2 Escherichia coli DEC8C: Methionine and cysteine metabolism
Organism: Escherichia coli DEC8C
29 reactions and 38 genes.

reaction | equation | compartment | EC | gene rule | PMID
5MTHCYST: Methyltransferase | 5 Methyltetrahydropteroyltri L glutamate + S-Adenosyl-L-homocysteine + H+ <-> S-Adenosyl-L-methionine + Tetrahydropteroyltri L glutamate | cytosol | 2.1.1.- | ECDEC8C_RS27120 | -
AMTH3A3CPT: S-adenosyl-L-methionine:S-adenosyl-L-methionine 3-amino-3-carboxypropyltransferase | 3 S-Adenosyl-L-methionine <-> 3 5-Methylthioadenosine + 4 H+ + Nicotianamine | cytosol | - | ECDEC8C_RS18580 | -
AHC: Adenosylhomocysteinase | S-Adenosyl-L-homocysteine + H2O <-> Adenosine + L-homocysteine | cytosol | 3.3.1.1 | WP_001351729.1 | -
CYSTS: Cystathionine Beta-Synthase | L-homocysteine + L-serine -> L-cystathionine + H2O | cytosol | 4.2.1.22 | 868172.3.3687_5.peg or 868172.3.3693_7.peg | -
CYSTL: cystathionine b-lyase | L-cystathionine + H2O -> L-homocysteine + Ammonium + Pyruvate | cytosol | 4.4.1.8 | 868172.3.4484_18.peg | -
METS: Methionine Synthase | 5-Methyltetrahydrofolate + L-homocysteine -> H+ + L-methionine + 5,6,7,8-Tetrahydrofolate | cytosol | 2.1.1.13 | 868172.3.5570.peg | -
METAT: Methionine Adenosyltransferase | ATP + H2O + L-methionine -> S-Adenosyl-L-methionine + phosphate + Diphosphate | cytosol | 2.5.1.6 | ECDEC8C_RS22200 | -
METGL: methionine g lyase | H2O + L-methionine -> 2-Oxobutanoate + Methanethiol + Ammonium | cytosol | 4.4.1.11 | ECDEC8C_RS14905 | -
SHSL4r: O-succinylhomoserine lyase (elimination), reversible | H2O + O-Succinyl-L-homoserine <-> 2-Oxobutanoate + H+ + Ammonium + Succinate | cytosol | 4.2.99.9 | ECDEC8C_RS27780 or WP_001341952.1 | -
SHSL1r: O-succinylhomoserine lyase reversible | L-cysteine + O-Succinyl-L-homoserine <-> L-cystathionine + H+ + Succinate | cytosol | 4.2.99.9 | WP_001341952.1 or ECDEC8C_RS27780 | -
METML: L-methionine methanethiol-lyase | L-methionine <-> 2-Aminobut-2-enoate + Methanethiol | cytosol | - | ECDEC8C_RS14905 | -
METSOXR1r: L-methionine-S-oxide reductase, reversible | L-Methionine Sulfoxide + Reduced thioredoxin <-> H2O + L-methionine + Oxidized thioredoxin | cytosol | 1.8.4.13, 1.8.4.14 | ECDEC8C_RS29520 | -
CYSS3r: cysteine synthase (Thiosulfate) | O-Acetyl-L-serine + Reduced thioredoxin + thiosulfate(2-) <-> Acetate + L-cysteine + H+ + Sulfite + Oxidized thioredoxin | cytosol | 2.5.1.47 | ECDEC8C_RS18580 | -
CYSDS: Cysteine Desulfhydrase | L-cysteine + H2O -> Hydrogen sulfide + Ammonium + Pyruvate | cytosol | 4.4.1.1 | ECDEC8C_RS22605 or WP_001341873.1 | -
CYSS: cysteine synthase | O-Acetyl-L-serine + Hydrogen sulfide -> Acetate + L-cysteine + H+ | cytosol | 2.5.1.47 | 868172.3.3687_5.peg or 868172.3.3693_7.peg | -
CYSTA: Cysteine Transaminase | 2-Oxoglutarate + L-cysteine <-> L-glutamate + 3-mercaptopyruvate | cytosol | 2.6.1.1, 2.6.1.3 | WP_000612044.1 | -
UNK3: 2-keto-4-methylthiobutyrate transamination | 2-keto-4-methylthiobutyrate + L-glutamate -> 2-Oxoglutarate + L-methionine | cytosol | 2.6.1.5, 2.6.1.57 | ECDEC8C_RS04170 | -
HMR_6515: 3-Mercaptopyruvate:Cyanide Sulfurtransferase | 3-mercaptopyruvate + Sulfite -> Pyruvate + thiosulfate(2-) | cytosol | 2.8.1.2 | ECDEC8C_RS05460 or WP_000951213.1 | -
SLBSL: 3-sulfolactate bisulfite-lyase | 3-Sulfolactate <-> H+ + Pyruvate + Sulfite | cytosol | - | ECDEC8C_RS13005 or WP_001237796.1 | -
MCLOR: 3-Mercaptolactate:NAD+ Oxidoreductase | 3-Mercaptolactate + NAD+ <-> H+ + 3-mercaptopyruvate + NADH | cytosol | 1.1.1.27 | ECDEC8C_RS25825 | -
MCPST: 3-Mercaptopyruvate Sulfurtransferase | hydrogen cyanide + 3-mercaptopyruvate -> H+ + Pyruvate + thiocyanate | cytosol | 2.8.1.2 | ECDEC8C_RS05460 or WP_000951213.1 | -
METB1: O-Acetyl-L-homoserine succinate-lyase (adding cysteine) | O-Acetyl-L-homoserine + L-cysteine -> Acetate + L-cystathionine + H+ | cytosol | 2.5.1.48 | 868172.3.5492.peg | -
MTHPTGHM: 5 methyltetrahydropteroyltriglutamate homocysteine S methyltransferase | 5 Methyltetrahydropteroyltri L glutamate + L-homocysteine -> L-methionine + Tetrahydropteroyltri L glutamate | cytosol | 2.1.1.14 | 868172.3.5369_18.peg | -
AHCYSNS_r: S-adenosylhomocysteine nucleosidase reversible | S-Adenosyl-L-homocysteine + H2O <-> Adenine + S-Ribosyl-L-homocysteine | cytosol | 3.2.2.9 | ECDEC8C_RS01500 and ECDEC8C_RS01500 | -
RHCCE: S-ribosylhomocysteine cleavage enzyme | S-Ribosyl-L-homocysteine -> 4,5-dihydroxy-2,3-pentanedione + L-homocysteine | cytosol | 4.4.1.21 | WP_001130207.1 or ECDEC8C_RS20430 | -
HSST: homoserine O-succinyltransferase | L-homoserine + Succinyl-CoA -> CoA + O-Succinyl-L-homoserine | cytosol | 2.3.1.46 | 868172.3.5563.peg | -
RE3009C | Phosphoadenosine phosphosulfate + Reduced thioredoxin -> 2 H+ + adenosine 3,5-bismonophosphate(4-) + Sulfite + Oxidized thioredoxin | cytosol | - | (ECDEC8C_RS20850 and unknown gene) or (WP_000213028.1 or WP_000526492.1) | -
SERATi: Serine acetyltransferase (EC 2.3.1.30) | Acetyl-CoA + L-serine -> O-Acetyl-L-serine + CoA | cytosol | 2.3.1.30 | 868172.3.2949_1.peg or 868172.3.5121_1.peg or 868172.3.6191_1.peg | -
r0060: L-Serine Ammonia-Lyase Ec:4.3.1.17 | L-serine -> Ammonium + Pyruvate | cytosol | 4.3.1.17 | WP_000624298.1 or WP_000622115.1 or ((ECDEC8C_RS23160 or ECDEC8C_RS13845 or ECDEC8C_RS21030) and (ECDEC8C_RS21030 or ECDEC8C_RS13845 or ECDEC8C_RS23160)) | -

Genes: ECDEC8C_RS27120, WP_001351729.1, ECDEC8C_RS01500, ECDEC8C_RS18580, ECDEC8C_RS22605, WP_001341873.1, 868172.3.3687_5.peg, 868172.3.3693_7.peg, WP_000612044.1, 868172.3.4484_18.peg, ECDEC8C_RS05460, WP_000951213.1, 868172.3.5563.peg, ECDEC8C_RS25825, ECDEC8C_RS22200, 868172.3.5492.peg, ECDEC8C_RS14905, 868172.3.5570.peg, ECDEC8C_RS29520, 868172.3.5369_18.peg, ECDEC8C_RS20850, WP_000213028.1, WP_000526492.1, WP_001130207.1, ECDEC8C_RS20430, 868172.3.2949_1.peg, 868172.3.5121_1.peg, 868172.3.6191_1.peg, WP_001341952.1, ECDEC8C_RS27780, ECDEC8C_RS13005, WP_001237796.1, ECDEC8C_RS04170, WP_000624298.1, WP_000622115.1, ECDEC8C_RS23160, ECDEC8C_RS13845, ECDEC8C_RS21030